One subsystem of AGORA2 Streptococcus pneumoniae GA47760, a genome-scale metabolic model of Streptococcus pneumoniae GA47760, version 2.01: 3 reactions and 2 genes.

1. 6, 7-Dihydropteridine Reductase, EC 1.5.1.34
   6,7-dihydrobiopterin + H+ + NADH => NAD+ + 5,6,7,8-tetrahydrobiopterin  (cytosol)
   Genes: CN41_RS05575

2. GTP Cyclohydrolase I, EC 3.5.4.16
   GTP + H2O => 7,8-dihydroneopterin 3-triphosphate(4-) + Formate + H+  (cytosol)
   Genes: 760846.3.255_1.peg

3. NADPH:6, 7-Dihydropteridine Oxidoreductase Ec:1.5.1.34
   6,7-dihydrobiopterin + H+ + NADPH => NADP+ + 5,6,7,8-tetrahydrobiopterin  (cytosol)
   Genes: CN41_RS05575

Subsystem: Tetrahydrobiopterin metabolism